One subsystem of AGORA2 Escherichia coli MP021561 3, a genome-scale metabolic model of Escherichia coli MP021561 3, version 2.01: 4 reactions and 6 genes.

reaction | equation | compartment | EC | gene rule | PMID
Adenine Phosphoribosyltransferase | Adenine + 5-Phospho-alpha-D-ribose 1-diphosphate -> AMP + Diphosphate | cytosol | 2.4.2.7, 2.4.2.8 | WP_000127356.1 or ECMP0215613_RS05470 | -
Guanine Phosphoribosyltransferase | Guanine + 5-Phospho-alpha-D-ribose 1-diphosphate -> GMP + Diphosphate | cytosol | 2.4.2.22, 2.4.2.7, 2.4.2.8 | ECMP0215613_RS03650 or ECMP0215613_RS04335 | -
Hypoxanthine Phosphoribosyltransferase (Hypoxanthine) | Hypoxanthine + 5-Phospho-alpha-D-ribose 1-diphosphate -> IMP + Diphosphate | cytosol | 2.4.2.8 | ECMP0215613_RS03650 | -
uracil phosphoribosyltransferase | 5-Phospho-alpha-D-ribose 1-diphosphate + uracil -> Diphosphate + UMP | cytosol | 2.4.2.9 | (WP_001295473.1 or ECMP0215613_RS15865) and unknown gene | -

Genes: WP_000127356.1, ECMP0215613_RS05470, ECMP0215613_RS03650, ECMP0215613_RS04335, WP_001295473.1, ECMP0215613_RS15865

Subsystem: Nucleotide salvage pathway